Eubacterium ventriosum ATCC 27560 (cgj-tang/MAMBO_MCMC_run): Oxidative Phosphorylation
Organism: Eubacterium ventriosum ATCC 27560
6 reactions and 2 genes.
The model file names no subsystems; reactions are grouped by the subsystem or pathway that their identifiers have in BiGG, VMH, KEGG or MetaCyc, so a group may be only a fragment of its pathway.

1. calcium transport via ABC system (CA2abc), EC 3.6.3, 3.6.3.8
   ATP [cytosol] + calcium(2+) [extracellular] + H2O [cytosol] => ADP [cytosol] + calcium(2+) [cytosol] + H+ [cytosol] + phosphate [cytosol]

2. D-lactate dehydrogenase (LDH_D2), EC 1.1.2.4
   (R)-lactate + Ubiquinone-8 => pyruvate + Ubiquinol-8  (cytosol)
   Genes: 0000000.0.peg.112 [g160]

3. L-Lactate dehydrogenase (ubiquinone) (L_LACD2), EC 1.1.2.3
   (S)-lactate + Ubiquinone-8 => pyruvate + Ubiquinol-8  (cytosol)
   Genes: 0000000.0.peg.2335 [g283]

4. L-Lactate dehydrogenase (menaquinone) (L_LACD3), EC 1.1.2.3
   (S)-lactate + Menaquinone 8 => Menaquinol 8 + pyruvate  (cytosol)
   Genes: 0000000.0.peg.2335 [g283]

5. fumarate reductase (FRD7), EC 1.3.99.1
   Fumarate + Ubiquinol-8 => Ubiquinone-8 + Succinate  (cytosol)

6. succinate dehydrogenase (irreversible) (SUCDi), EC 1.3.5.2
   Ubiquinone-8 + Succinate => Fumarate + Ubiquinol-8  (cytosol)

Genes: 0000000.0.peg.112, 0000000.0.peg.2335